Thiamine metabolism in an organism or community that the file does not name
Subsystem of SRR9205560.asm1 (Gibbons-Lab/2021_microbiome_course_data), a genome-scale metabolic model of an organism or community that the file does not name. It holds 3 reactions and 2 genes.
The model file names no subsystems; reactions are grouped by the subsystem or pathway that their identifiers have in BiGG, VMH, KEGG or MetaCyc, so a group may be only a fragment of its pathway.

- 5-amino-1-(5-phospho-D-ribosyl)imidazole + 2 H+ => 4-Amino-5-hydroxymethyl-2-methylpyrimidine + Glycolaldehyde + Phosphate in the cytosol. 4 amino 5 hydroxymethyl 2 methylpyrimidine synthetase, encoded by k141_137_260.
- L-Cysteine + 1-deoxy-D-xylulose + Oxidized ferredoxin + L-Tyrosine => 4-Hydroxy-benzyl alcohol + 4-Methyl-5-(2-hydroxyethyl)-thiazole + CO2 + Reduced ferredoxin + H2O + 2 H+ + Ammonium + Pyruvate in the cytosol. Thiazole synthesis from xylulose, encoded by k141_137_261.
- H2O + Thiamin => 4-Amino-5-hydroxymethyl-2-methylpyrimidine + 4-Methyl-5-(2-hydroxyethyl)-thiazole + H+ in the cytosol. Thiaminase (EC 3.5.99.2), no gene assigned.

Genes: k141_137_260, k141_137_261